Path2Models BMID000000141141: Taurine and hypotaurine metabolism
Organism: Agrobacterium radiobacter (strain K84 / ATCC BAA-868)
5 reactions and 18 genes.
The model assigns no subsystems; reactions are grouped by the KEGG pathway of their KEGG reaction, so a group may be only a fragment of its pathway. Arrows are two-way because the pipeline did not curate directions.

1. L-Alanine:NAD+ oxidoreductase (deaminating), EC 1.4.1.1
   H2O + L-alanine zwitterion + NAD(+) <=> H(+) + NADH(2-) + NH4(+) + pyruvate  (intracellular)
   Genes: Arad_2074 or MetaCyc_GHU8_1600_MONOMER

2. L-glutamate:NAD+ oxidoreductase (deaminating), EC 1.4.1.2, 1.4.1.3, 1.4.1.4
   H2O + NAD(+) + L-glutamate <=> H(+) + NADH(2-) + NH4(+) + 2-oxoglutarate  (intracellular)
   Genes: Arad_4924 or Arad_3156 or Arad_3439 or Arad_3834 or Arad_3836 or Arad_7482 or Arad_8100 or MetaCyc_GHU8_3832_MONOMER

3. (5-L-glutamyl)-peptide:taurine 5-glutamyltransferase, EC 2.3.2.2
   taurine + (5-L-Glutamyl)-peptide <=> a peptide + 5-Glutamyl-taurine  (intracellular)
   Genes: Arad_3585 or Arad_7356 or Arad_8651 or Arad_8660 or Arad_8914

4. ATP:acetate phosphotransferase, EC 2.7.2.1, 2.7.2.15
   acetyl phosphate(2-) + ADP <=> acetate + ATP  (intracellular)
   Genes: Arad_7571 or MetaCyc_GHU8_4304_MONOMER

5. acetyl-CoA:phosphate acetyltransferase, EC 2.3.1.8
   CoA + acetyl phosphate(2-) <=> acetyl-CoA(4-) + phosphate  (intracellular)
   Genes: MetaCyc_GHU8_2070_MONOMER

Genes: Arad_2074, MetaCyc_GHU8_1600_MONOMER, Arad_4924, Arad_3156, Arad_3439, Arad_3834, Arad_3836, Arad_7482, Arad_8100, MetaCyc_GHU8_3832_MONOMER, Arad_3585, Arad_7356, Arad_8651, Arad_8660, Arad_8914, Arad_7571, MetaCyc_GHU8_4304_MONOMER, MetaCyc_GHU8_2070_MONOMER